Pathway: Biosynthesis of amino acids - Agathobacter rectalis ATCC 33656
KEGG pathway ere01230
Organism: Agathobacter rectalis ATCC 33656 (Prokaryotes > Bacteria > Clostridia > Agathobacter)
Derived from the reference map by orthology, which does not show that the pathway is active here.
Class: Pathway map

This map presents a modular architecture of the biosynthesis pathways of twenty amino acids, which may be viewed as consisting of the core part and its extensions. The core part is the KEGG module for conversion of three-carbon compounds from glyceraldehyde-3P to pyruvate, together with the pathways around serine and glycine. This KEGG module is the most conserved one in the KEGG MODULE database and is found in almost all the completely sequenced genomes. The extensions are the pathways containing the reaction modules RM001, RM033, RM032, and RM002 for biosynthesis of branched-chain amino acids (left) and basic amino acids (bottom), and the pathways for biosynthesis of histidine and aromatic amino acids (top right). It is interesting to note that the so-called essential amino acids that cannot be synthesized in human and other organisms generally appear in these extensions. Furthermore, the bottom extension of basic amino acids appears to be most divergent containing multiple pathways for lysine biosynthesis and multiple gene sets for arginine biosynthesis.

## Valine/isoleucine biosynthesis, pyruvate => valine / 2-oxobutanoate => isoleucine (module M00019, complete in this genome)
(1) Pyruvate => (S)-2-Acetolactate. (S)-2-Acetolactate + CO2 <=> 2 Pyruvate (R00226, EC 2.2.1.6). Catalysed by acetolactate synthase I/II/III large subunit: EUBREC_1250, EUBREC_1876; acetolactate synthase I/III small subunit: EUBREC_1251, EUBREC_2001.
(2) (S)-2-Acetolactate <=> 3-Hydroxy-3-methyl-2-oxobutanoic acid (R05071, EC 1.1.1.86). Catalysed by ketol-acid reductoisomerase: EUBREC_2000.
(3) 3-Hydroxy-3-methyl-2-oxobutanoic acid => (R)-2,3-Dihydroxy-3-methylbutanoate. (R)-2,3-Dihydroxy-3-methylbutanoate + NADP+ <=> 3-Hydroxy-3-methyl-2-oxobutanoic acid + NADPH + H+ (R04440, EC 1.1.1.86). Catalysed by ketol-acid reductoisomerase: EUBREC_2000.
Alternative to steps 2-3: (S)-2-Acetolactate => (R)-2,3-Dihydroxy-3-methylbutanoate. (R)-2,3-Dihydroxy-3-methylbutanoate + NADP+ <=> (S)-2-Acetolactate + NADPH + H+ (R04439, EC 1.1.1.86). Catalysed by ketol-acid reductoisomerase: EUBREC_2000.
(4) (R)-2,3-Dihydroxy-3-methylbutanoate => 3-Methyl-2-oxobutanoic acid. (R)-2,3-Dihydroxy-3-methylbutanoate <=> 3-Methyl-2-oxobutanoic acid + H2O (R04441, EC 4.2.1.9). Catalysed by dihydroxy-acid dehydratase: EUBREC_1877.
(5) 3-Methyl-2-oxobutanoic acid <=> L-Valine. L-Valine + 2-Oxoglutarate <=> 3-Methyl-2-oxobutanoic acid + L-Glutamate (R01214, EC 2.6.1.42). Catalysed by branched-chain amino acid aminotransferase: EUBREC_2380.
(6) New starting compound: 2-Oxobutanoate => (S)-2-Aceto-2-hydroxybutanoate. Pyruvate + 2-Oxobutanoate <=> (S)-2-Aceto-2-hydroxybutanoate + CO2 (R08648, EC 2.2.1.6). Catalysed by acetolactate synthase I/II/III large subunit: EUBREC_1250, EUBREC_1876; acetolactate synthase I/III small subunit: EUBREC_1251, EUBREC_2001.
(7) (S)-2-Aceto-2-hydroxybutanoate <=> (R)-3-Hydroxy-3-methyl-2-oxopentanoate (R05069, EC 1.1.1.86). Catalysed by ketol-acid reductoisomerase: EUBREC_2000.
(8) (R)-3-Hydroxy-3-methyl-2-oxopentanoate => (R)-2,3-Dihydroxy-3-methylpentanoate. (R)-2,3-Dihydroxy-3-methylpentanoate + NADP+ <=> (R)-3-Hydroxy-3-methyl-2-oxopentanoate + NADPH + H+ (R05068, EC 1.1.1.86). Catalysed by ketol-acid reductoisomerase: EUBREC_2000.
(9) (R)-2,3-Dihydroxy-3-methylpentanoate => (S)-3-Methyl-2-oxopentanoic acid. (R)-2,3-Dihydroxy-3-methylpentanoate <=> (S)-3-Methyl-2-oxopentanoic acid + H2O (R05070, EC 4.2.1.9). Catalysed by dihydroxy-acid dehydratase: EUBREC_1877.
(10) (S)-3-Methyl-2-oxopentanoic acid <=> L-Isoleucine. L-Isoleucine + 2-Oxoglutarate <=> (S)-3-Methyl-2-oxopentanoic acid + L-Glutamate (R02199, EC 2.6.1.42). Catalysed by branched-chain amino acid aminotransferase: EUBREC_2380.

## Lysine biosynthesis, DAP aminotransferase pathway, aspartate => lysine (module M00527, complete in this genome)
(1) L-Aspartate => 4-Phospho-L-aspartate. ATP + L-Aspartate <=> ADP + 4-Phospho-L-aspartate (R00480, EC 2.7.2.4). Catalysed by aspartate kinase: EUBREC_2796.
(2) 4-Phospho-L-aspartate => L-Aspartate 4-semialdehyde. L-Aspartate 4-semialdehyde + Orthophosphate + NADP+ <=> 4-Phospho-L-aspartate + NADPH + H+ (R02291, EC 1.2.1.11). Catalysed by aspartate-semialdehyde dehydrogenase: EUBREC_2152.
(3) L-Aspartate 4-semialdehyde => (2S,4S)-4-Hydroxy-2,3,4,5-tetrahydrodipicolinate. L-Aspartate 4-semialdehyde + Pyruvate <=> (2S,4S)-4-Hydroxy-2,3,4,5-tetrahydrodipicolinate + H2O (R10147, EC 4.3.3.7). Catalysed by 4-hydroxy-tetrahydrodipicolinate synthase: EUBREC_1206, EUBREC_1479, EUBREC_2535.
(4) (2S,4S)-4-Hydroxy-2,3,4,5-tetrahydrodipicolinate => 2,3,4,5-Tetrahydrodipicolinate. 2,3,4,5-Tetrahydrodipicolinate + NAD+ + H2O <=> (2S,4S)-4-Hydroxy-2,3,4,5-tetrahydrodipicolinate + NADH + H+ (R04198, EC 1.17.1.8). Catalysed by 4-hydroxy-tetrahydrodipicolinate reductase: EUBREC_2534. Alternatively: 2,3,4,5-Tetrahydrodipicolinate + NADP+ + H2O <=> (2S,4S)-4-Hydroxy-2,3,4,5-tetrahydrodipicolinate + NADPH + H+ (R04199, EC 1.17.1.8). Catalysed by 4-hydroxy-tetrahydrodipicolinate reductase: EUBREC_2534.
(5) 2,3,4,5-Tetrahydrodipicolinate => LL-2,6-Diaminoheptanedioate. LL-2,6-Diaminoheptanedioate + 2-Oxoglutarate <=> 2,3,4,5-Tetrahydrodipicolinate + L-Glutamate + H2O (R07613, EC 2.6.1.83). Catalysed by LL-diaminopimelate aminotransferase: EUBREC_2541.
(6) LL-2,6-Diaminoheptanedioate <=> meso-2,6-Diaminoheptanedioate (R02735, EC 5.1.1.7). Catalysed by diaminopimelate epimerase: EUBREC_1477.
(7) meso-2,6-Diaminoheptanedioate => L-Lysine. meso-2,6-Diaminoheptanedioate <=> L-Lysine + CO2 (R00451, EC 4.1.1.20). Catalysed by diaminopimelate decarboxylase: EUBREC_1457.

## Histidine biosynthesis, PRPP => histidine (module M00026, complete in this genome)
(1) 5-Phospho-alpha-D-ribose 1-diphosphate => 1-(5-Phospho-D-ribosyl)-ATP. 1-(5-Phospho-D-ribosyl)-ATP + Diphosphate <=> ATP + 5-Phospho-alpha-D-ribose 1-diphosphate (R01071, EC 2.4.2.17). Catalysed by ATP phosphoribosyltransferase: EUBREC_1686; ATP phosphoribosyltransferase regulatory subunit: EUBREC_1685.
(2) 1-(5-Phospho-D-ribosyl)-ATP => Phosphoribosyl-AMP. 1-(5-Phospho-D-ribosyl)-ATP + H2O <=> Phosphoribosyl-AMP + Diphosphate (R04035, EC 3.6.1.31). Catalysed by phosphoribosyl-AMP cyclohydrolase / phosphoribosyl-ATP pyrophosphohydrolase: EUBREC_1689.
(3) Phosphoribosyl-AMP => 5-(5-Phospho-D-ribosylaminoformimino)-1-(5-phosphoribosyl)-imidazole-4-carboxamide. Phosphoribosyl-AMP + H2O <=> 5-(5-Phospho-D-ribosylaminoformimino)-1-(5-phosphoribosyl)-imidazole-4-carboxamide (R04037, EC 3.5.4.19). Catalysed by phosphoribosyl-AMP cyclohydrolase / phosphoribosyl-ATP pyrophosphohydrolase: EUBREC_1689.
(4) 5-(5-Phospho-D-ribosylaminoformimino)-1-(5-phosphoribosyl)-imidazole-4-carboxamide <=> N-(5'-Phospho-D-1'-ribulosylformimino)-5-amino-1-(5''-phospho-D-ribosyl)-4-imidazolecarboxamide (R04640, EC 5.3.1.16). Catalysed by phosphoribosylformimino-5-aminoimidazole carboxamide ribotide isomerase: APG10 (albino and pale green 10) (EUBREC_2544).
(5) N-(5'-Phospho-D-1'-ribulosylformimino)-5-amino-1-(5''-phospho-D-ribosyl)-4-imidazolecarboxamide => D-erythro-1-(Imidazol-4-yl)glycerol 3-phosphate. N-(5'-Phospho-D-1'-ribulosylformimino)-5-amino-1-(5''-phospho-D-ribosyl)-4-imidazolecarboxamide + L-Glutamine <=> D-erythro-1-(Imidazol-4-yl)glycerol 3-phosphate + 1-(5'-Phosphoribosyl)-5-amino-4-imidazolecarboxamide + L-Glutamate (R04558, EC 4.3.2.10). Catalysed by imidazole glycerol-phosphate synthase subunit HisF: EUBREC_1468; imidazole glycerol-phosphate synthase subunit HisH: EUBREC_1467.
(6) D-erythro-1-(Imidazol-4-yl)glycerol 3-phosphate => 3-(Imidazol-4-yl)-2-oxopropyl phosphate. D-erythro-1-(Imidazol-4-yl)glycerol 3-phosphate <=> 3-(Imidazol-4-yl)-2-oxopropyl phosphate + H2O (R03457, EC 4.2.1.19). Catalysed by imidazoleglycerol-phosphate dehydratase: EUBREC_1688.
(7) 3-(Imidazol-4-yl)-2-oxopropyl phosphate => L-Histidinol phosphate. L-Histidinol phosphate + 2-Oxoglutarate <=> 3-(Imidazol-4-yl)-2-oxopropyl phosphate + L-Glutamate (R03243, EC 2.6.1.9). Catalysed by histidinol-phosphate aminotransferase: EUBREC_1390.
(8) L-Histidinol phosphate => L-Histidinol. L-Histidinol phosphate + H2O <=> L-Histidinol + Orthophosphate (R03013, EC 3.1.3.15). Catalysed by histidinol-phosphatase (PHP family): EUBREC_1520, EUBREC_2801.
(9) L-Histidinol => L-Histidinal. L-Histidinol + NAD+ <=> L-Histidinal + NADH + H+ (R03012, EC 1.1.1.23). Catalysed by histidinol dehydrogenase: EUBREC_1687.
(10) L-Histidinal => L-Histidine. L-Histidinal + H2O + NAD+ <=> L-Histidine + NADH + H+ (R01163, EC 1.1.1.23). Catalysed by histidinol dehydrogenase: EUBREC_1687.

## Tryptophan biosynthesis, chorismate => tryptophan (module M00023, complete in this genome)
(1) Chorismate => Anthranilate. Chorismate + Ammonia <=> Anthranilate + Pyruvate + H2O (R00985, EC 4.1.3.27). Catalysed by anthranilate synthase component I: EUBREC_2980; anthranilate synthase component II: EUBREC_2979. Alternatively: Chorismate + L-Glutamine <=> Anthranilate + Pyruvate + L-Glutamate (R00986, EC 4.1.3.27). Catalysed by anthranilate synthase component I: EUBREC_2980; anthranilate synthase component II: EUBREC_2979.
(2) Anthranilate => N-(5-Phospho-D-ribosyl)anthranilate. N-(5-Phospho-D-ribosyl)anthranilate + Diphosphate <=> Anthranilate + 5-Phospho-alpha-D-ribose 1-diphosphate (R01073, EC 2.4.2.18). Catalysed by anthranilate phosphoribosyltransferase: EUBREC_2978.
(3) N-(5-Phospho-D-ribosyl)anthranilate <=> 1-(2-Carboxyphenylamino)-1-deoxy-D-ribulose 5-phosphate (R03509, EC 5.3.1.24). Catalysed by phosphoribosylanthranilate isomerase: EUBREC_0263.
(4) 1-(2-Carboxyphenylamino)-1-deoxy-D-ribulose 5-phosphate => Indoleglycerol phosphate. 1-(2-Carboxyphenylamino)-1-deoxy-D-ribulose 5-phosphate <=> Indoleglycerol phosphate + CO2 + H2O (R03508, EC 4.1.1.48). Catalysed by indole-3-glycerol phosphate synthase: EUBREC_2977.
(5) Indoleglycerol phosphate => L-Tryptophan. L-Serine + Indoleglycerol phosphate <=> L-Tryptophan + D-Glyceraldehyde 3-phosphate + H2O (R02722, EC 4.2.1.20). Catalysed by tryptophan synthase alpha chain: EUBREC_2975; tryptophan synthase beta chain: EUBREC_2976.

## Glycolysis, core module involving three-carbon compounds (module M00002, complete in this genome)
(1) Glycerone phosphate <=> D-Glyceraldehyde 3-phosphate. D-Glyceraldehyde 3-phosphate <=> Glycerone phosphate (R01015, EC 5.3.1.1). Catalysed by triosephosphate isomerase (TIM): EUBREC_1524.
(2) D-Glyceraldehyde 3-phosphate <=> 3-Phospho-D-glyceroyl phosphate. D-Glyceraldehyde 3-phosphate + Orthophosphate + NAD+ <=> 3-Phospho-D-glyceroyl phosphate + NADH + H+ (R01061, EC 1.2.1.12). Catalysed by glyceraldehyde 3-phosphate dehydrogenase (phosphorylating): EUBREC_1522.
(3) 3-Phospho-D-glyceroyl phosphate <=> 3-Phospho-D-glycerate. ATP + 3-Phospho-D-glycerate <=> ADP + 3-Phospho-D-glyceroyl phosphate (R01512, EC 2.7.2.3). Catalysed by phosphoglycerate kinase: EUBREC_1523.
(4) 3-Phospho-D-glycerate <=> 2-Phospho-D-glycerate. 2-Phospho-D-glycerate <=> 3-Phospho-D-glycerate (R01518, EC 5.4.2.11, 5.4.2.12). Catalysed by 2,3-bisphosphoglycerate-dependent phosphoglycerate mutase: EUBREC_0649; 2,3-bisphosphoglycerate-independent phosphoglycerate mutase: EUBREC_1525.
(5) 2-Phospho-D-glycerate <=> Phosphoenolpyruvate. 2-Phospho-D-glycerate <=> Phosphoenolpyruvate + H2O (R00658, EC 4.2.1.11). Catalysed by enolase 1/2/3: EUBREC_2823.
(6) Phosphoenolpyruvate => Pyruvate. ATP + Pyruvate <=> ADP + Phosphoenolpyruvate (R00200, EC 2.7.1.40). Catalysed by pyruvate kinase: EUBREC_3176.

## Threonine biosynthesis, aspartate => homoserine => threonine (module M00018, complete in this genome)
(1) L-Aspartate => 4-Phospho-L-aspartate. Reaction R00480 (EUBREC_2796), as in step 1 of module M00527.
(2) 4-Phospho-L-aspartate => L-Aspartate 4-semialdehyde. Reaction R02291 (EUBREC_2152), as in step 2 of module M00527.
(3) L-Aspartate 4-semialdehyde => L-Homoserine. L-Homoserine + NAD+ <=> L-Aspartate 4-semialdehyde + NADH + H+ (R01773, EC 1.1.1.3). Catalysed by homoserine dehydrogenase: EUBREC_0724. Alternatively: L-Homoserine + NADP+ <=> L-Aspartate 4-semialdehyde + NADPH + H+ (R01775, EC 1.1.1.3). Catalysed by homoserine dehydrogenase: EUBREC_0724.
(4) L-Homoserine => O-Phospho-L-homoserine. ATP + L-Homoserine <=> ADP + O-Phospho-L-homoserine (R01771, EC 2.7.1.39). Catalysed by phosphoserine / homoserine phosphotransferase: EUBREC_2971.
(5) O-Phospho-L-homoserine => L-Threonine. O-Phospho-L-homoserine + H2O <=> L-Threonine + Orthophosphate (R01466, EC 4.2.3.1). Catalysed by threonine synthase: EUBREC_1992.

## Ornithine biosynthesis, glutamate => ornithine (module M00028, complete in this genome)
(1) L-Glutamate => N-Acetyl-L-glutamate. Acetyl-CoA + L-Glutamate <=> CoA + N-Acetyl-L-glutamate (R00259, EC 2.3.1.1). Catalysed by glutamate N-acetyltransferase / amino-acid N-acetyltransferase: EUBREC_1176; N-acetylglutamate synthase: EUBREC_1609.
(2) N-Acetyl-L-glutamate => N-Acetyl-L-glutamate 5-phosphate. ATP + N-Acetyl-L-glutamate <=> ADP + N-Acetyl-L-glutamate 5-phosphate (R02649, EC 2.7.2.8). Catalysed by acetylglutamate kinase: EUBREC_1610.
(3) N-Acetyl-L-glutamate 5-phosphate => N-Acetyl-L-glutamate 5-semialdehyde. N-Acetyl-L-glutamate 5-semialdehyde + Orthophosphate + NADP+ <=> N-Acetyl-L-glutamate 5-phosphate + NADPH + H+ (R03443, EC 1.2.1.38). Catalysed by N-acetyl-gamma-glutamyl-phosphate reductase: EUBREC_1608.
(4) N-Acetyl-L-glutamate 5-semialdehyde => N-Acetylornithine. N-Acetylornithine + 2-Oxoglutarate <=> N-Acetyl-L-glutamate 5-semialdehyde + L-Glutamate (R02283, EC 2.6.1.11). Catalysed by acetylornithine/N-succinyldiaminopimelate aminotransferase: EUBREC_0097, EUBREC_1611.
(5) N-Acetylornithine => L-Ornithine. N-Acetylornithine + L-Glutamate <=> L-Ornithine + N-Acetyl-L-glutamate (R02282, EC 2.3.1.35). Catalysed by glutamate N-acetyltransferase / amino-acid N-acetyltransferase: EUBREC_1176.

## Pentose phosphate pathway, non-oxidative phase, fructose-6P => ribose-5P (module M00007, complete in this genome)
(1) D-Fructose 6-phosphate + D-Glyceraldehyde 3-phosphate <=> D-Erythrose 4-phosphate + D-Xylulose 5-phosphate (R01067, EC 2.2.1.1). Catalysed by transketolase: EUBREC_0331, EUBREC_0332, EUBREC_2459, EUBREC_2460.
(2) D-Erythrose 4-phosphate + D-Fructose 6-phosphate <=> Sedoheptulose 7-phosphate + D-Glyceraldehyde 3-phosphate. Sedoheptulose 7-phosphate + D-Glyceraldehyde 3-phosphate <=> D-Erythrose 4-phosphate + D-Fructose 6-phosphate (R08575, EC 2.2.1.2). Catalysed by transaldolase: EUBREC_2461.
(3) Sedoheptulose 7-phosphate + D-Glyceraldehyde 3-phosphate <=> D-Ribose 5-phosphate + D-Xylulose 5-phosphate (R01641, EC 2.2.1.1). Catalysed by transketolase: EUBREC_0331, EUBREC_0332, EUBREC_2459, EUBREC_2460.
(4) D-Xylulose 5-phosphate <=> D-Ribulose 5-phosphate. D-Ribulose 5-phosphate <=> D-Xylulose 5-phosphate (R01529, EC 5.1.3.1). Catalysed by ribulose-phosphate 3-epimerase: EUBREC_2337.
(5) D-Ribulose 5-phosphate <=> D-Ribose 5-phosphate. D-Ribose 5-phosphate <=> D-Ribulose 5-phosphate (R01056, EC 5.3.1.6). Catalysed by ribose 5-phosphate isomerase B: EUBREC_1432.

## Serine biosynthesis, glycerate-3P => serine (module M00020, complete in this genome)
(1) 3-Phospho-D-glycerate <=> 3-Phosphonooxypyruvate. 3-Phospho-D-glycerate + NAD+ <=> 3-Phosphonooxypyruvate + NADH + H+ (R01513, EC 1.1.1.95). Catalysed by D-3-phosphoglycerate dehydrogenase / 2-oxoglutarate reductase: EUBREC_1207, EUBREC_1874.
(2) 3-Phosphonooxypyruvate <=> O-Phospho-L-serine. O-Phospho-L-serine + 2-Oxoglutarate <=> 3-Phosphonooxypyruvate + L-Glutamate (R04173, EC 2.6.1.52). Catalysed by phosphoserine aminotransferase: EUBREC_1875.
(3) O-Phospho-L-serine => L-Serine. O-Phospho-L-serine + H2O <=> L-Serine + Orthophosphate (R00582, EC 3.1.3.3). Catalysed by phosphoserine / homoserine phosphotransferase: EUBREC_2971.

## Citrate cycle, first carbon oxidation, oxaloacetate => 2-oxoglutarate (module M00010, complete in this genome)
(1) Oxaloacetate + Acetyl-CoA => Citrate. Citrate + CoA <=> Acetyl-CoA + H2O + Oxaloacetate (R00351, EC 2.3.3.1, 2.3.3.3, 2.3.3.5). Catalysed by citrate synthase: EUBREC_1175, EUBREC_3489; citrate (Re)-synthase: EUBREC_1970.
(2) Citrate => Isocitrate. Citrate <=> cis-Aconitate + H2O (R01325, EC 4.2.1.3). Catalysed by aconitate hydratase: EUBREC_0024. Then: Isocitrate <=> cis-Aconitate + H2O (R01900, EC 4.2.1.3). Catalysed by aconitate hydratase: EUBREC_0024. Alternatively: Citrate <=> Isocitrate (R01324, EC 4.2.1.3). Catalysed by aconitate hydratase: EUBREC_0024.
(3) Isocitrate => 2-Oxoglutarate. Isocitrate + NADP+ <=> Oxalosuccinate + NADPH + H+ (R01899, EC 1.1.1.42). Catalysed by isocitrate dehydrogenase: EUBREC_1968. Then: Oxalosuccinate <=> 2-Oxoglutarate + CO2 (R00268, EC 1.1.1.42). Catalysed by isocitrate dehydrogenase: EUBREC_1968. Alternatively: Isocitrate + NADP+ <=> 2-Oxoglutarate + CO2 + NADPH + H+ (R00267, EC 1.1.1.42). Catalysed by isocitrate dehydrogenase: EUBREC_1968.

## Proline biosynthesis, glutamate => proline (module M00015, complete in this genome)
(1) L-Glutamate => L-Glutamyl 5-phosphate. ATP + L-Glutamate <=> ADP + L-Glutamyl 5-phosphate (R00239, EC 2.7.2.11). Catalysed by glutamate 5-kinase: EUBREC_1648.
(2) L-Glutamyl 5-phosphate => L-Glutamate 5-semialdehyde. L-Glutamate 5-semialdehyde + Orthophosphate + NADP+ <=> L-Glutamyl 5-phosphate + NADPH + H+ (R03313, EC 1.2.1.41). Catalysed by glutamate-5-semialdehyde dehydrogenase: EUBREC_1651.
(3) L-Glutamate 5-semialdehyde => (S)-1-Pyrroline-5-carboxylate. L-Glutamate 5-semialdehyde <=> (S)-1-Pyrroline-5-carboxylate + H2O (R03314). Non-enzymatic.
(4) (S)-1-Pyrroline-5-carboxylate => L-Proline. L-Proline + NADP+ <=> (S)-1-Pyrroline-5-carboxylate + NADPH + H+ (R01251, EC 1.5.1.2). Catalysed by pyrroline-5-carboxylate reductase: EUBREC_1178.

## Arginine biosynthesis, ornithine => arginine (module M00844, complete in this genome)
(1) Carbamoyl phosphate + L-Ornithine => L-Citrulline. Carbamoyl phosphate + L-Ornithine <=> Orthophosphate + L-Citrulline (R01398, EC 2.1.3.3). Catalysed by ornithine carbamoyltransferase: EUBREC_0057.
(2) L-Citrulline + L-Aspartate => N-(L-Arginino)succinate. ATP + L-Citrulline + L-Aspartate <=> AMP + Diphosphate + N-(L-Arginino)succinate (R01954, EC 6.3.4.5). Catalysed by argininosuccinate synthase: EUBREC_1607.
(3) N-(L-Arginino)succinate => L-Arginine + Fumarate. N-(L-Arginino)succinate <=> Fumarate + L-Arginine (R01086, EC 4.3.2.1). Catalysed by argininosuccinate lyase: EUBREC_2153.

## Cysteine biosynthesis, serine => cysteine (module M00021, complete in this genome)
(1) L-Serine => O-Acetyl-L-serine. L-Serine + Acetyl-CoA <=> O-Acetyl-L-serine + CoA (R00586, EC 2.3.1.30). Catalysed by serine O-acetyltransferase: EUBREC_1577, EUBREC_2657.
(2) O-Acetyl-L-serine + Hydrogen sulfide => L-Cysteine. O-Acetyl-L-serine + Hydrogen sulfide <=> L-Cysteine + Acetate (R00897, EC 2.5.1.47). Catalysed by cysteine synthase: EUBREC_0318, EUBREC_2477.

## Methionine biosynthesis, aspartate => homoserine => methionine (module M00017, partly present)
(1) L-Aspartate => 4-Phospho-L-aspartate. Reaction R00480 (EUBREC_2796), as in step 1 of module M00527.
(2) 4-Phospho-L-aspartate => L-Aspartate 4-semialdehyde. Reaction R02291 (EUBREC_2152), as in step 2 of module M00527.
(3) L-Aspartate 4-semialdehyde => L-Homoserine. Reaction R01773 (EUBREC_0724), as in step 3 of module M00018. Alternatively: Reaction R01775 (EUBREC_0724), as in step 3 of module M00018.
(4) L-Homoserine => O-Succinyl-L-homoserine. Succinyl-CoA + L-Homoserine <=> CoA + O-Succinyl-L-homoserine (R01777, EC 2.3.1.46). Catalysed by homoserine O-succinyltransferase/O-acetyltransferase: EUBREC_2217.
(5) O-Succinyl-L-homoserine => L-Cystathionine. Reaction R03260. No gene is listed for this step.
(6) From the product of step 3: L-Homoserine => O-Phospho-L-homoserine. Reaction R01771 (EUBREC_2971), as in step 4 of module M00018.
(7) O-Phospho-L-homoserine => L-Cystathionine. Reaction R13363. No gene is listed for this step.
(8) L-Cystathionine => L-Homocysteine. L-Cystathionine + H2O <=> L-Homocysteine + Ammonia + Pyruvate (R01286, EC 4.4.1.13). Catalysed by cysteine-S-conjugate beta-lyase: EUBREC_2329.
(9) L-Homocysteine => L-Methionine. 5-Methyltetrahydrofolate + L-Homocysteine <=> Tetrahydrofolate + L-Methionine (R00946, EC 2.1.1.13). Catalysed by 5-methyltetrahydrofolate--homocysteine methyltransferase: EUBREC_1436.

## Shikimate pathway, phosphoenolpyruvate + erythrose-4P => chorismate (module M00022, partly present)
(1) Phosphoenolpyruvate + D-Erythrose 4-phosphate => 2-Dehydro-3-deoxy-D-arabino-heptonate 7-phosphate. Phosphoenolpyruvate + D-Erythrose 4-phosphate + H2O <=> 2-Dehydro-3-deoxy-D-arabino-heptonate 7-phosphate + Orthophosphate (R01826, EC 2.5.1.54). Catalysed by 3-deoxy-7-phosphoheptulonate synthase: EUBREC_2223.
(2) 2-Dehydro-3-deoxy-D-arabino-heptonate 7-phosphate => 3-Dehydroquinate. 2-Dehydro-3-deoxy-D-arabino-heptonate 7-phosphate <=> 3-Dehydroquinate + Orthophosphate (R03083, EC 4.2.3.4). Catalysed by 3-dehydroquinate synthase: EUBREC_1492.
(3) 3-Dehydroquinate => 3-Dehydroshikimate. 3-Dehydroquinate <=> 3-Dehydroshikimate + H2O (R03084, EC 4.2.1.10). Catalysed by 3-dehydroquinate dehydratase I: EUBREC_2841.
(4) 3-Dehydroshikimate => Shikimate. Reaction R02413. No gene is listed for this step.
(5) Shikimate => Shikimate 3-phosphate. ATP + Shikimate <=> ADP + Shikimate 3-phosphate (R02412, EC 2.7.1.71). Catalysed by shikimate kinase: EUBREC_0460, EUBREC_2836.
(6) Shikimate 3-phosphate => 5-O-(1-Carboxyvinyl)-3-phosphoshikimate. Phosphoenolpyruvate + Shikimate 3-phosphate <=> Orthophosphate + 5-O-(1-Carboxyvinyl)-3-phosphoshikimate (R03460, EC 2.5.1.19). Catalysed by 3-phosphoshikimate 1-carboxyvinyltransferase: EUBREC_1980.
(7) 5-O-(1-Carboxyvinyl)-3-phosphoshikimate => Chorismate. 5-O-(1-Carboxyvinyl)-3-phosphoshikimate <=> Chorismate + Orthophosphate (R01714, EC 4.2.3.5). Catalysed by chorismate synthase: EUBREC_1882.

## Phenylalanine biosynthesis, chorismate => phenylpyruvate => phenylalanine (module M00024, partly present)
(1) Chorismate <=> Prephenate (R01715, EC 5.4.99.5). Catalysed by chorismate mutase: EUBREC_0723; chorismate mutase / prephenate dehydratase: EUBREC_1954.
(2) Prephenate => Phenylpyruvate. Prephenate <=> Phenylpyruvate + H2O + CO2 (R01373, EC 4.2.1.51). Catalysed by chorismate mutase / prephenate dehydratase: EUBREC_1954.
(3) Phenylpyruvate => L-Phenylalanine. L-Phenylalanine + 2-Oxoglutarate <=> Phenylpyruvate + L-Glutamate (R00694, EC 2.6.1.1, 2.6.1.9). Catalysed by histidinol-phosphate aminotransferase: EUBREC_1390; aspartate aminotransferase: EUBREC_0560.

## Tyrosine biosynthesis, chorismate => HPP => tyrosine (module M00025, partly present)
(1) Chorismate => Prephenate. Reaction R01715 (EUBREC_0723, EUBREC_1954), as in step 1 of module M00024.
(2) Prephenate => 3-(4-Hydroxyphenyl)pyruvate. Prephenate + NAD+ <=> 3-(4-Hydroxyphenyl)pyruvate + CO2 + NADH + H+ (R01728, EC 1.3.1.12). Catalysed by prephenate dehydrogenase: EUBREC_1979.
(3) 3-(4-Hydroxyphenyl)pyruvate => L-Tyrosine. L-Tyrosine + 2-Oxoglutarate <=> 3-(4-Hydroxyphenyl)pyruvate + L-Glutamate (R00734, EC 2.6.1.1, 2.6.1.9). Catalysed by histidinol-phosphate aminotransferase: EUBREC_1390; aspartate aminotransferase: EUBREC_0560.

## Isoleucine biosynthesis, pyruvate => 2-oxobutanoate (module M00535, partly present)
(1) Pyruvate => (R)-2-Methylmalate. Reaction R07399. No gene is listed for this step.
(2) (R)-2-Methylmalate => 2-Methylmaleate. (R)-2-Methylmalate <=> 2-Methylmaleate + H2O (R03896, EC 4.2.1.35). Catalysed by 3-isopropylmalate/(R)-2-methylmalate dehydratase large subunit: EUBREC_1996; 3-isopropylmalate/(R)-2-methylmalate dehydratase small subunit: EUBREC_1995.
(3) 2-Methylmaleate => D-erythro-3-Methylmalate. 2-Methylmaleate + H2O <=> D-erythro-3-Methylmalate (R03898, EC 4.2.1.35). Catalysed by 3-isopropylmalate/(R)-2-methylmalate dehydratase large subunit: EUBREC_1996; 3-isopropylmalate/(R)-2-methylmalate dehydratase small subunit: EUBREC_1995.
(4) D-erythro-3-Methylmalate => 2-Oxobutanoate. 2-Oxobutanoate + CO2 + NADH + H+ <=> D-erythro-3-Methylmalate + NAD+ (R00994, EC 1.1.1.85). Catalysed by 3-isopropylmalate dehydrogenase: EUBREC_1878.

## Cysteine biosynthesis, methionine => cysteine (module M00609, partly present)
(1) L-Methionine => S-Adenosyl-L-methionine. Orthophosphate + Diphosphate + S-Adenosyl-L-methionine <=> ATP + L-Methionine + H2O (R00177, EC 2.5.1.6). Catalysed by S-adenosylmethionine synthetase: EUBREC_0463.
(2) S-Adenosyl-L-methionine => S-Adenosyl-L-homocysteine. Reaction R10404. No gene is listed for this step.
(3) S-Adenosyl-L-homocysteine => S-Ribosyl-L-homocysteine. S-Adenosyl-L-homocysteine + H2O <=> S-Ribosyl-L-homocysteine + Adenine (R00194, EC 3.2.2.9). Catalysed by adenosylhomocysteine nucleosidase: EUBREC_2601.
(4) S-Ribosyl-L-homocysteine => L-Homocysteine. S-Ribosyl-L-homocysteine <=> (S)-4,5-Dihydroxypentane-2,3-dione + L-Homocysteine (R01291, EC 4.4.1.21). Catalysed by S-ribosylhomocysteine lyase: EUBREC_2602.
(5) L-Homocysteine => L-Cystathionine. Reaction R10305. No gene is listed for this step.
(6) L-Cystathionine => L-Cysteine. Reaction R01001. No gene is listed for this step.

## Formaldehyde assimilation, ribulose monophosphate pathway (module M00345, partly present)
(1) D-Ribulose 5-phosphate + Formaldehyde <=> D-arabino-Hex-3-ulose 6-phosphate. Reaction R05338. No gene is listed for this step.
(2) D-arabino-Hex-3-ulose 6-phosphate <=> D-Fructose 6-phosphate. Reaction R05339. No gene is listed for this step.
(3) D-Fructose 6-phosphate <=> D-Fructose 1,6-bisphosphate. ATP + D-Fructose 6-phosphate <=> ADP + D-Fructose 1,6-bisphosphate (R00756, EC 2.7.1.11). Catalysed by 6-phosphofructokinase 1: EUBREC_1058; ATP-dependent phosphofructokinase / diphosphate-dependent phosphofructokinase: EUBREC_0327, EUBREC_2314.
(4) D-Fructose 1,6-bisphosphate <=> D-Glyceraldehyde 3-phosphate. D-Fructose 1,6-bisphosphate <=> Glycerone phosphate + D-Glyceraldehyde 3-phosphate (R01068, EC 4.1.2.13). Catalysed by fructose-bisphosphate aldolase, class II: EUBREC_0700.

## Further reactions
N-Succinyl-2-L-amino-6-oxoheptanedioate => N-Succinyl-LL-2,6-diaminoheptanedioate. N-Succinyl-LL-2,6-diaminoheptanedioate + 2-Oxoglutarate <=> N-Succinyl-2-L-amino-6-oxoheptanedioate + L-Glutamate (R04475, EC 2.6.1.17). Catalysed by acetylornithine/N-succinyldiaminopimelate aminotransferase: EUBREC_0097, EUBREC_1611.
L-Threonine => 2-Oxobutanoate. L-Threonine <=> 2-Oxobutanoate + Ammonia (R00996, EC 4.3.1.19). Catalysed by threonine dehydratase: EUBREC_1503.
L-Arogenate => L-Phenylalanine. L-Arogenate <=> L-Phenylalanine + H2O + CO2 (R00691, EC 4.2.1.51). Catalysed by chorismate mutase / prephenate dehydratase: EUBREC_1954.
D-Ribose 5-phosphate => 5-Phospho-alpha-D-ribose 1-diphosphate. ATP + D-Ribose 5-phosphate <=> AMP + 5-Phospho-alpha-D-ribose 1-diphosphate (R01049, EC 2.7.6.1). Catalysed by ribose-phosphate pyrophosphokinase: EUBREC_0447.
3-Methyl-2-oxobutanoic acid => alpha-Isopropylmalate. alpha-Isopropylmalate + CoA <=> Acetyl-CoA + 3-Methyl-2-oxobutanoic acid + H2O (R01213, EC 2.3.3.13). Catalysed by 2-isopropylmalate synthase: EUBREC_2332.
alpha-Isopropylmalate => (2R,3S)-3-Isopropylmalate. (2R,3S)-3-Isopropylmalate <=> alpha-Isopropylmalate (R10170, EC 4.2.1.33). Catalysed by 3-isopropylmalate/(R)-2-methylmalate dehydratase large subunit: EUBREC_1996; 3-isopropylmalate/(R)-2-methylmalate dehydratase small subunit: EUBREC_1995.
(2R,3S)-3-Isopropylmalate => 4-Methyl-2-oxopentanoate. (2R,3S)-3-Isopropylmalate + NAD+ <=> 4-Methyl-2-oxopentanoate + CO2 + NADH + H+ (R10052, EC 1.1.1.85). Catalysed by 3-isopropylmalate dehydrogenase: EUBREC_1878.
L-Aspartate <=> Oxaloacetate. L-Aspartate + 2-Oxoglutarate <=> Oxaloacetate + L-Glutamate (R00355, EC 2.6.1.1). Catalysed by aspartate aminotransferase: EUBREC_0560.
L-Aspartate => L-Asparagine. ATP + L-Aspartate + Ammonia <=> AMP + Diphosphate + L-Asparagine (R00483, EC 6.3.1.1). Catalysed by aspartate--ammonia ligase: EUBREC_1360.
L-Aspartate => L-Asparagine. ATP + L-Aspartate + L-Glutamine + H2O <=> AMP + Diphosphate + L-Asparagine + L-Glutamate (R00578, EC 6.3.5.4). Catalysed by asparagine synthase (glutamine-hydrolysing): EUBREC_0144.
L-Glutamate => L-Glutamine. ATP + L-Glutamate + Ammonia <=> ADP + Orthophosphate + L-Glutamine (R00253, EC 6.3.1.2). Catalysed by glutamine synthetase: EUBREC_0701, EUBREC_2543.
L-Glutamine => L-Glutamate. 2 L-Glutamate + NADP+ <=> L-Glutamine + 2-Oxoglutarate + NADPH + H+ (R00114, EC 1.4.1.13). Catalysed by glutamate synthase (NADPH) large chain: EUBREC_2274; glutamate synthase (NADPH) small chain: EUBREC_1829, EUBREC_2273.
L-Threonine <=> Glycine. L-Threonine <=> Glycine + Acetaldehyde (R00751, EC 4.1.2.48). Catalysed by threonine aldolase: EUBREC_2364.
Glycine <=> L-Serine. 5,10-Methylenetetrahydrofolate + Glycine + H2O <=> Tetrahydrofolate + L-Serine (R00945, EC 2.1.2.1). Catalysed by glycine hydroxymethyltransferase: EUBREC_1119.
L-Serine => Pyruvate. L-Serine <=> Pyruvate + Ammonia (R00220, EC 4.3.1.19). Catalysed by threonine dehydratase: EUBREC_1503.
2-Oxoglutarate <=> L-Glutamate. L-Alanine + 2-Oxoglutarate <=> Pyruvate + L-Glutamate (R00258, EC 2.6.1.2). Catalysed by alanine-synthesizing transaminase: EUBREC_1366.
(S)-1-Pyrroline-5-carboxylate => L-Proline. L-Proline + NAD+ <=> (S)-1-Pyrroline-5-carboxylate + NADH + H+ (R01248, EC 1.5.1.2). Catalysed by pyrroline-5-carboxylate reductase: EUBREC_1178.
O-Phospho-L-serine => L-Cysteine. O-Phospho-L-serine + Hydrogen sulfide <=> L-Cysteine + Orthophosphate (R07274, EC 2.5.1.47). Catalysed by cysteine synthase: EUBREC_0318, EUBREC_2477.
L-Histidinol => L-Histidine. L-Histidinol + 2 NAD+ + H2O <=> L-Histidine + 2 NADH + 2 H+ (R01158, EC 1.1.1.23). Catalysed by histidinol dehydrogenase: EUBREC_1687.
L-Leucine <=> 4-Methyl-2-oxopentanoate. L-Leucine + 2-Oxoglutarate <=> 4-Methyl-2-oxopentanoate + L-Glutamate (R01090, EC 2.6.1.42). Catalysed by branched-chain amino acid aminotransferase: EUBREC_2380.

## Modules complete in this genome
Lysine biosynthesis, DAP aminotransferase pathway, aspartate => lysine (M00527)
Valine/isoleucine biosynthesis, pyruvate => valine / 2-oxobutanoate => isoleucine (M00019)
Serine biosynthesis, glycerate-3P => serine (M00020)
Cysteine biosynthesis, serine => cysteine (M00021)
Tryptophan biosynthesis, chorismate => tryptophan (M00023)
Histidine biosynthesis, PRPP => histidine (M00026)
Ornithine biosynthesis, glutamate => ornithine (M00028)
Citrate cycle, first carbon oxidation, oxaloacetate => 2-oxoglutarate (M00010)
Glycolysis, core module involving three-carbon compounds (M00002)
PRPP biosynthesis, ribose-5P => PRPP (M00005)
Pentose phosphate pathway, non-oxidative phase, fructose-6P => ribose-5P (M00007)
Proline biosynthesis, glutamate => proline (M00015)
Threonine biosynthesis, aspartate => homoserine => threonine (M00018)
Isoleucine biosynthesis, threonine => 2-oxobutanoate => isoleucine (M00570)
Leucine biosynthesis, 2-oxoisovalerate => 2-oxoisocaproate (M00432)
Arginine biosynthesis, ornithine => arginine (M00844)
